# Metabolic pathways - Neisseria sicca (part 3 of 6)
KEGG pathway nsc01100
Organism: Neisseria sicca (Prokaryotes > Bacteria > Betaproteobacteria > Neisseria)
Genes are placed on KEGG's reference pathway by orthology. The organism may not use every step.

C1-unit interconversion, prokaryotes (module M00140, complete in this genome)
2. 5,10-Methylenetetrahydrofolate <=> 5,10-Methenyltetrahydrofolate. 5,10-Methylenetetrahydrofolate + NADP+ <=> 5,10-Methenyltetrahydrofolate + NADPH (R01220, EC 1.5.1.5). Catalysed by methylenetetrahydrofolate dehydrogenase (NADP+) / methenyltetrahydrofolate cyclohydrolase: folD (J7445_11855).
3. 5,10-Methenyltetrahydrofolate <=> 10-Formyltetrahydrofolate. 5,10-Methenyltetrahydrofolate + H2O <=> 10-Formyltetrahydrofolate + H+ (R01655, EC 3.5.4.9). Catalysed by methylenetetrahydrofolate dehydrogenase (NADP+) / methenyltetrahydrofolate cyclohydrolase: folD.
4. 10-Formyltetrahydrofolate <=> Tetrahydrofolate. Tetrahydrofolate + Formate + ATP <=> ADP + Orthophosphate + 10-Formyltetrahydrofolate (R00943, EC 6.3.4.3). Catalysed by formate--tetrahydrofolate ligase: J7445_00725.

Entner-Doudoroff pathway, glucose-6P => glyceraldehyde-3P + pyruvate (module M00008, complete in this genome)
1. beta-D-Glucose 6-phosphate <=> D-Glucono-1,5-lactone 6-phosphate. Reaction R02736 (zwf), as in step 1 of module M00004.
2. D-Glucono-1,5-lactone 6-phosphate <=> 6-Phospho-D-gluconate. Reaction R02035 (pgl), as in step 2 of module M00004.
3. 6-Phospho-D-gluconate <=> 2-Dehydro-3-deoxy-6-phospho-D-gluconate. 6-Phospho-D-gluconate <=> 2-Dehydro-3-deoxy-6-phospho-D-gluconate + H2O (R02036, EC 4.2.1.12). Catalysed by phosphogluconate dehydratase: edd (J7445_00965).
4. 2-Dehydro-3-deoxy-6-phospho-D-gluconate <=> D-Glyceraldehyde 3-phosphate + Pyruvate (R05605, EC 4.1.2.14). Catalysed by 2-dehydro-3-deoxyphosphogluconate aldolase / (4S)-4-hydroxy-2-oxoglutarate aldolase: J7445_00970.

Glycine cleavage system (module M00621, complete in this genome)
1. Glycine + Lipoylprotein <=> [Protein]-S8-aminomethyldihydrolipoyllysine + CO2 (R03425, EC 1.4.4.2). Catalysed by glycine cleavage system P protein (glycine dehydrogenase): gcvP (J7445_01225).
2. [Protein]-S8-aminomethyldihydrolipoyllysine + Tetrahydrofolate <=> Dihydrolipoylprotein + 5,10-Methylenetetrahydrofolate + Ammonia (R04125, EC 2.1.2.10). Catalysed by glycine cleavage system T protein (aminomethyltransferase): gcvT (J7445_01200).
3. Dihydrolipoylprotein <=> Lipoylprotein. Dihydrolipoylprotein + NAD+ <=> Lipoylprotein + NADH + H+ (R03815, EC 1.8.1.4). Catalysed by dihydrolipoyl dehydrogenase: lpdA, J7445_07435.
4. From the substrate of step 2: Glycine + Tetrahydrofolate <=> Ammonia + 5,10-Methylenetetrahydrofolate. Glycine + Tetrahydrofolate + NAD+ <=> 5,10-Methylenetetrahydrofolate + Ammonia + CO2 + NADH + H+ (R01221, EC 1.4.1.27). Catalysed by glycine cleavage system P protein (glycine dehydrogenase): gcvP; dihydrolipoyl dehydrogenase: lpdA, J7445_07435; glycine cleavage system T protein (aminomethyltransferase): gcvT; glycine cleavage system H protein: gcvH (J7445_01205).

Leucine biosynthesis, 2-oxoisovalerate => 2-oxoisocaproate (module M00432, complete in this genome)
1. 3-Methyl-2-oxobutanoic acid + Acetyl-CoA <=> alpha-Isopropylmalate. alpha-Isopropylmalate + CoA <=> Acetyl-CoA + 3-Methyl-2-oxobutanoic acid + H2O (R01213, EC 2.3.3.13). Catalysed by 2-isopropylmalate synthase: J7445_04430.
2. alpha-Isopropylmalate => (2R,3S)-3-Isopropylmalate. alpha-Isopropylmalate <=> 2-Isopropylmaleate + H2O (R03968, EC 4.2.1.33). Catalysed by 3-isopropylmalate/(R)-2-methylmalate dehydratase large subunit: leuC (J7445_02875); 3-isopropylmalate/(R)-2-methylmalate dehydratase small subunit: leuD (J7445_02855). Then: (2R,3S)-3-Isopropylmalate <=> 2-Isopropylmaleate + H2O (R04001, EC 4.2.1.33). Catalysed by 3-isopropylmalate/(R)-2-methylmalate dehydratase large subunit: leuC; 3-isopropylmalate/(R)-2-methylmalate dehydratase small subunit: leuD.
3. (2R,3S)-3-Isopropylmalate <=> 4-Methyl-2-oxopentanoate. (2R,3S)-3-Isopropylmalate + NAD+ <=> (2S)-2-Isopropyl-3-oxosuccinate + NADH + H+ (R04426, EC 1.1.1.85). Catalysed by 3-isopropylmalate dehydrogenase: leuB (J7445_02835). Then: 4-Methyl-2-oxopentanoate + CO2 <=> (2S)-2-Isopropyl-3-oxosuccinate (R01652). Non-enzymatic.

Fatty acid biosynthesis, initiation (module M00082, complete in this genome)
1. Acetyl-CoA <=> Malonyl-CoA. ATP + Acetyl-CoA + HCO3- <=> ADP + Orthophosphate + Malonyl-CoA (R00742, EC 6.4.1.2). Catalysed by acetyl-CoA carboxylase, biotin carboxylase subunit: accC (J7445_00705); acetyl-CoA carboxylase carboxyl transferase subunit alpha: J7445_05085; acetyl-CoA carboxylase carboxyl transferase subunit beta: J7445_06720; acetyl-CoA carboxylase biotin carboxyl carrier protein: J7445_00715.
2. Malonyl-CoA <=> Malonyl-[acyl-carrier protein]. Malonyl-CoA + Acyl-carrier protein <=> CoA + Malonyl-[acyl-carrier protein] (R01626, EC 2.3.1.39). Catalysed by [acyl-carrier-protein] S-malonyltransferase: fabD (J7445_00115).
3. From the substrate of step 1: Acetyl-CoA <=> Acetyl-[acyl-carrier protein]. Reaction R01624. No gene is listed for this step.
4. Acetyl-[acyl-carrier protein] + Malonyl-[acyl-carrier protein] <=> Acetoacetyl-[acp]. Reaction R04355 (fabF), as in step 1 of module M00083.
Alternative to steps 3-4: Acetyl-CoA + Malonyl-[acyl-carrier protein] <=> Acetoacetyl-[acp]. Acetyl-CoA + Malonyl-[acyl-carrier protein] <=> Acetoacetyl-[acp] + CoA + CO2 (R10707, EC 2.3.1.180). Catalysed by 3-oxoacyl-[acyl-carrier-protein] synthase III: J7445_00100.

dTDP-L-Rha biosynthesis, Glc-1P => dTDP-L-Rha (module M00793, complete in this genome)
1. D-Glucose 1-phosphate <=> dTDP-glucose. dTTP + D-Glucose 1-phosphate <=> Diphosphate + dTDP-glucose (R02328, EC 2.7.7.24). Catalysed by glucose-1-phosphate thymidylyltransferase: rfbA (J7445_11860).
2. dTDP-glucose <=> dTDP-4-oxo-6-deoxy-D-glucose. dTDP-glucose <=> dTDP-4-oxo-6-deoxy-D-glucose + H2O (R06513, EC 4.2.1.46). Catalysed by dTDP-glucose 4,6-dehydratase: rffG (J7445_11870).
3. dTDP-4-oxo-6-deoxy-D-glucose <=> dTDP-4-dehydro-beta-L-rhamnose (R06514, EC 5.1.3.13). Catalysed by dTDP-4-dehydrorhamnose 3,5-epimerase: rfbC (J7445_01510).
4. dTDP-4-dehydro-beta-L-rhamnose <=> dTDP-L-rhamnose. dTDP-L-rhamnose + NADP+ <=> dTDP-4-dehydro-beta-L-rhamnose + NADPH + H+ (R02777, EC 1.1.1.133). Catalysed by dTDP-4-dehydrorhamnose reductase: rfbD (J7445_02525).

Lipoic acid biosynthesis, plants and bacteria, octanoyl-ACP => dihydrolipoyl-E2/H (module M00881, complete in this genome)
1. Octanoyl-[acp] <=> [Lipoyl-carrier protein E2]-N6-octanoyl-L-lysine. Octanoyl-[acp] + Lipoyl-carrier protein E2 <=> [Lipoyl-carrier protein E2]-N6-octanoyl-L-lysine + Acyl-carrier protein (R12427, EC 2.3.1.181). Catalysed by lipoyl(octanoyl) transferase: lipB (J7445_04785).
2. [Lipoyl-carrier protein E2]-N6-octanoyl-L-lysine <=> Enzyme N6-(dihydrolipoyl)lysine. [Lipoyl-carrier protein E2]-N6-octanoyl-L-lysine + [Fe-S] cluster scaffold protein carrying a [4Fe-4S]2+ cluster + 2 S-Adenosyl-L-methionine + 2 Reduced [2Fe-2S] ferredoxin + 8 H+ <=> Enzyme N6-(dihydrolipoyl)lysine + [Fe-S] cluster scaffold protein + 2 Hydrogen sulfide + 4 Fe2+ + 2 L-Methionine + 2 5'-Deoxyadenosine + 2 Oxidized [2Fe-2S] ferredoxin (R12423, EC 2.8.1.8). Catalysed by lipoyl synthase: lipA (J7445_04790).
3. From the substrate of step 1: Octanoyl-[acp] <=> [Glycine cleavage system H]-N6-octanoyl-L-lysine. Octanoyl-[acp] + Glycine cleavage system H <=> [Glycine cleavage system H]-N6-octanoyl-L-lysine + Acyl-carrier protein (R12428, EC 2.3.1.181). Catalysed by lipoyl(octanoyl) transferase: lipB.
4. [Glycine cleavage system H]-N6-octanoyl-L-lysine <=> Dihydrolipoylprotein. [Glycine cleavage system H]-N6-octanoyl-L-lysine + [Fe-S] cluster scaffold protein carrying a [4Fe-4S]2+ cluster + 2 S-Adenosyl-L-methionine + 2 Reduced [2Fe-2S] ferredoxin + 8 H+ <=> Dihydrolipoylprotein + [Fe-S] cluster scaffold protein + 2 Hydrogen sulfide + 4 Fe2+ + 2 L-Methionine + 2 5'-Deoxyadenosine + 2 Oxidized [2Fe-2S] ferredoxin (R12424, EC 2.8.1.8). Catalysed by lipoyl synthase: lipA.

UDP-MurNAc biosynthesis, anhMurNAc => UDP-MurNAc (module M00996, complete in this genome)
1. 1,6-Anhydro-N-acetyl-beta-muramate <=> N-Acetylmuramic acid 6-phosphate. ATP + 1,6-Anhydro-N-acetyl-beta-muramate + H2O <=> ADP + N-Acetylmuramic acid 6-phosphate (R12755, EC 2.7.1.170). Catalysed by anhydro-N-acetylmuramic acid kinase: J7445_00620.
2. N-Acetylmuramic acid 6-phosphate <=> N-Acetylmuramate. N-Acetylmuramic acid 6-phosphate + H2O <=> N-Acetylmuramate + Orthophosphate (R11785, EC 3.1.3.105). Catalysed by N-acetyl-D-muramate 6-phosphate phosphatase: J7445_07900.
3. N-Acetylmuramate <=> N-Acetylmuramic acid alpha-1-phosphate. N-Acetylmuramate + ATP <=> N-Acetylmuramic acid alpha-1-phosphate + ADP (R11024, EC 2.7.1.221). Catalysed by N-acetylmuramate 1-kinase: J7445_11120.
4. N-Acetylmuramic acid alpha-1-phosphate <=> UDP-N-acetylmuramate. N-Acetylmuramic acid alpha-1-phosphate + UTP <=> UDP-N-acetylmuramate + Diphosphate (R11025, EC 2.7.7.99). Catalysed by N-acetyl-alpha-D-muramate 1-phosphate uridylyltransferase: J7445_01545.

Phenylalanine biosynthesis, chorismate => phenylpyruvate => phenylalanine (module M00024, complete in this genome)
1. Chorismate <=> Prephenate (R01715, EC 5.4.99.5). Catalysed by chorismate mutase / prephenate dehydratase: pheA (J7445_07175).
2. Prephenate <=> Phenylpyruvate. Prephenate <=> Phenylpyruvate + H2O + CO2 (R01373, EC 4.2.1.51). Catalysed by chorismate mutase / prephenate dehydratase: pheA.
3. Phenylpyruvate <=> L-Phenylalanine. L-Phenylalanine + 2-Oxoglutarate <=> Phenylpyruvate + L-Glutamate (R00694, EC 2.6.1.1, 2.6.1.57, 2.6.1.9). Catalysed by aspartate aminotransferase: J7445_08770; histidinol-phosphate aminotransferase: J7445_08180; aromatic-amino-acid transaminase: J7445_08025.

Tyrosine biosynthesis, chorismate => HPP => tyrosine (module M00025, complete in this genome)
1. Chorismate <=> Prephenate. Reaction R01715 (pheA), as in step 1 of module M00024.
2. Prephenate <=> 3-(4-Hydroxyphenyl)pyruvate. Prephenate + NAD+ <=> 3-(4-Hydroxyphenyl)pyruvate + CO2 + NADH + H+ (R01728, EC 1.3.1.12). Catalysed by prephenate dehydrogenase: J7445_00570.
3. 3-(4-Hydroxyphenyl)pyruvate <=> L-Tyrosine. L-Tyrosine + 2-Oxoglutarate <=> 3-(4-Hydroxyphenyl)pyruvate + L-Glutamate (R00734, EC 2.6.1.1, 2.6.1.57, 2.6.1.9). Catalysed by aspartate aminotransferase: J7445_08770; histidinol-phosphate aminotransferase: J7445_08180; aromatic-amino-acid transaminase: J7445_08025.

Proline biosynthesis, glutamate => proline (module M00015, complete in this genome)
1. L-Glutamate <=> L-Glutamyl 5-phosphate. ATP + L-Glutamate <=> ADP + L-Glutamyl 5-phosphate (R00239, EC 2.7.2.11). Catalysed by glutamate 5-kinase: J7445_09830.
2. L-Glutamyl 5-phosphate <=> L-Glutamate 5-semialdehyde. L-Glutamate 5-semialdehyde + Orthophosphate + NADP+ <=> L-Glutamyl 5-phosphate + NADPH + H+ (R03313, EC 1.2.1.41). Catalysed by glutamate-5-semialdehyde dehydrogenase: J7445_06440.
3. L-Glutamate 5-semialdehyde <=> (S)-1-Pyrroline-5-carboxylate. L-Glutamate 5-semialdehyde <=> (S)-1-Pyrroline-5-carboxylate + H2O (R03314). Non-enzymatic.
4. (S)-1-Pyrroline-5-carboxylate <=> L-Proline. L-Proline + NADP+ <=> (S)-1-Pyrroline-5-carboxylate + NADPH + H+ (R01251, EC 1.5.1.2). Catalysed by pyrroline-5-carboxylate reductase: J7445_10690.

UDP-Glc biosynthesis, Glc => UDP-Glc (module M00549, complete in this genome)
1. alpha-D-Glucose <=> alpha-D-Glucose 6-phosphate. ATP + alpha-D-Glucose <=> ADP + alpha-D-Glucose 6-phosphate (R01786, EC 2.7.1.2). Catalysed by glucokinase: J7445_00950.
2. alpha-D-Glucose 6-phosphate <=> D-Glucose 1-phosphate. D-Glucose 1-phosphate <=> alpha-D-Glucose 6-phosphate (R00959, EC 5.4.2.2). Catalysed by phosphomannomutase / phosphoglucomutase: J7445_02565.
3. D-Glucose 1-phosphate <=> UDP-glucose. UTP + D-Glucose 1-phosphate <=> Diphosphate + UDP-glucose (R00289, EC 2.7.7.9). Catalysed by UTP--glucose-1-phosphate uridylyltransferase: galU (J7445_02200).

Phosphatidylethanolamine (PE) biosynthesis, PA => PS => PE (module M00093, complete in this genome)
1. Phosphatidate <=> CDP-diacylglycerol. CTP + Phosphatidate <=> Diphosphate + CDP-diacylglycerol (R01799, EC 2.7.7.41). Catalysed by phosphatidate cytidylyltransferase: J7445_09790.
2. CDP-diacylglycerol <=> Phosphatidylserine. CDP-diacylglycerol + L-Serine <=> CMP + Phosphatidylserine (R01800, EC 2.7.8.8). Catalysed by CDP-diacylglycerol---serine O-phosphatidyltransferase: pssA (J7445_02275).
3. Phosphatidylserine <=> Phosphatidylethanolamine. Phosphatidylserine <=> Phosphatidylethanolamine + CO2 (R02055, EC 4.1.1.65). Catalysed by phosphatidylserine decarboxylase: J7445_05705.

Arginine biosynthesis, ornithine => arginine (module M00844, complete in this genome)
1. Carbamoyl phosphate + L-Ornithine <=> L-Citrulline. Carbamoyl phosphate + L-Ornithine <=> Orthophosphate + L-Citrulline (R01398, EC 2.1.3.3). Catalysed by ornithine carbamoyltransferase: J7445_02260.
2. L-Citrulline + L-Aspartate <=> N-(L-Arginino)succinate. ATP + L-Citrulline + L-Aspartate <=> AMP + Diphosphate + N-(L-Arginino)succinate (R01954, EC 6.3.4.5). Catalysed by argininosuccinate synthase: argG (J7445_11290).
3. N-(L-Arginino)succinate <=> L-Arginine + Fumarate. N-(L-Arginino)succinate <=> Fumarate + L-Arginine (R01086, EC 4.3.2.1). Catalysed by argininosuccinate lyase: argH (J7445_06190).

Cysteine biosynthesis, serine => cysteine (module M00021, complete in this genome)
1. L-Serine <=> O-Acetyl-L-serine. L-Serine + Acetyl-CoA <=> O-Acetyl-L-serine + CoA (R00586, EC 2.3.1.30). Catalysed by serine O-acetyltransferase: cysE (J7445_08320).
2. O-Acetyl-L-serine + Hydrogen sulfide <=> L-Cysteine. O-Acetyl-L-serine + Hydrogen sulfide <=> L-Cysteine + Acetate (R00897, EC 2.5.1.47). Catalysed by cysteine synthase: cysK (J7445_01940).

Glutathione biosynthesis, glutamate => glutathione (module M00118, complete in this genome)
1. L-Glutamate <=> gamma-L-Glutamyl-L-cysteine. ATP + L-Glutamate + L-Cysteine <=> ADP + Orthophosphate + gamma-L-Glutamyl-L-cysteine (R00894, EC 6.3.2.2). Catalysed by glutamate---cysteine ligase: gshA (J7445_02880).
2. gamma-L-Glutamyl-L-cysteine <=> Glutathione. ATP + gamma-L-Glutamyl-L-cysteine + Glycine <=> ADP + Orthophosphate + Glutathione (R00497, EC 6.3.2.3). Catalysed by glutathione synthase: gshB (J7445_06605).

Phosphate acetyltransferase-acetate kinase pathway, acetyl-CoA => acetate (module M00579, complete in this genome)
1. Acetyl-CoA <=> Acetyl phosphate. Acetyl-CoA + Orthophosphate <=> CoA + Acetyl phosphate (R00230, EC 2.3.1.8). Catalysed by phosphate acetyltransferase: pta (J7445_01490).
2. Acetyl phosphate <=> Acetate. ATP + Acetate <=> ADP + Acetyl phosphate (R00315, EC 2.7.2.1). Catalysed by acetate kinase: J7445_06590, J7445_08605.

Proline degradation, proline => glutamate (module M00970, complete in this genome)
1. L-Proline <=> (S)-1-Pyrroline-5-carboxylate. L-Proline + Quinone <=> (S)-1-Pyrroline-5-carboxylate + Hydroquinone (R01253, EC 1.5.5.2). Catalysed by RHH-type transcriptional regulator, proline utilization regulon repressor / proline dehydrogenase / delta 1-pyrroline-5-carboxylate dehydrogenase: putA (J7445_08355).
2. (S)-1-Pyrroline-5-carboxylate <=> L-Glutamate 5-semialdehyde. L-Glutamate 5-semialdehyde <=> (S)-1-Pyrroline-5-carboxylate + H2O (R03314). Non-enzymatic.
3. L-Glutamate 5-semialdehyde <=> L-Glutamate. L-Glutamate 5-semialdehyde + NADP+ + H2O <=> L-Glutamate + NADPH + H+ (R13148, EC 1.2.1.88). Catalysed by RHH-type transcriptional regulator, proline utilization regulon repressor / proline dehydrogenase / delta 1-pyrroline-5-carboxylate dehydrogenase: putA.

Reductive pentose phosphate cycle (Calvin cycle) (module M00165, partly present)
1. CO2 + D-Ribulose 1,5-bisphosphate <=> 3-Phospho-D-glycerate. Reaction R00024. No gene is listed for this step.
2. 3-Phospho-D-glycerate <=> 3-Phospho-D-glyceroyl phosphate. Reaction R01512 (J7445_10495), as in step 3 of module M00002.
3. 3-Phospho-D-glyceroyl phosphate <=> D-Glyceraldehyde 3-phosphate. Reaction R01061 (gap), as in step 2 of module M00002.
4. D-Glyceraldehyde 3-phosphate <=> Glycerone phosphate. Reaction R01015 (J7445_09050), as in step 1 of module M00002.
5. D-Glyceraldehyde 3-phosphate + Glycerone phosphate <=> D-Fructose 1,6-bisphosphate. D-Fructose 1,6-bisphosphate <=> Glycerone phosphate + D-Glyceraldehyde 3-phosphate (R01068, EC 4.1.2.13). Catalysed by fructose-bisphosphate aldolase, class II: fba (J7445_09525).
6. D-Fructose 1,6-bisphosphate <=> D-Fructose 6-phosphate. D-Fructose 1,6-bisphosphate + H2O <=> D-Fructose 6-phosphate + Orthophosphate (R00762, EC 3.1.3.11). Catalysed by fructose-1,6-bisphosphatase I: J7445_04855.
7. D-Fructose 6-phosphate + D-Glyceraldehyde 3-phosphate <=> D-Erythrose 4-phosphate + D-Xylulose 5-phosphate. Reaction R01067 (tkt), as in step 8 of module M00004.
8. D-Erythrose 4-phosphate + Glycerone phosphate <=> Sedoheptulose 1,7-bisphosphate. Sedoheptulose 1,7-bisphosphate <=> Glycerone phosphate + D-Erythrose 4-phosphate (R01829, EC 4.1.2.13). Catalysed by fructose-bisphosphate aldolase, class II: fba.
9. From the product of step 7: D-Erythrose 4-phosphate + D-Fructose 6-phosphate <=> Sedoheptulose 7-phosphate + D-Glyceraldehyde 3-phosphate. Reaction R08575 (tal), as in step 7 of module M00004.
10. From the product of step 8: Sedoheptulose 1,7-bisphosphate <=> Sedoheptulose 7-phosphate. Reaction R01845. No gene is listed for this step.
11. Sedoheptulose 7-phosphate + D-Glyceraldehyde 3-phosphate <=> D-Ribose 5-phosphate + D-Xylulose 5-phosphate. Reaction R01641 (tkt), as in step 6 of module M00004.
12. D-Ribose 5-phosphate <=> D-Ribulose 5-phosphate. Reaction R01056 (rpiA, J7445_09550), as in step 5 of module M00004.
13. From the product of step 11: D-Xylulose 5-phosphate <=> D-Ribulose 5-phosphate. Reaction R01529 (rpe), as in step 4 of module M00004.
14. D-Ribulose 5-phosphate <=> D-Ribulose 1,5-bisphosphate. Reaction R01523. No gene is listed for this step.

KDO2-lipid A biosynthesis, Raetz pathway, LpxL-LpxM type (module M00060, partly present)
1. UDP-N-acetyl-alpha-D-glucosamine <=> UDP-3-O-(3-hydroxytetradecanoyl)-N-acetylglucosamine. (3R)-3-Hydroxytetradecanoyl-[acyl-carrier protein] + UDP-N-acetyl-alpha-D-glucosamine <=> Acyl-carrier protein + UDP-3-O-(3-hydroxytetradecanoyl)-N-acetylglucosamine (R04567, EC 2.3.1.129). Catalysed by UDP-N-acetylglucosamine acyltransferase: lpxA (J7445_09755).
2. UDP-3-O-(3-hydroxytetradecanoyl)-N-acetylglucosamine <=> UDP-3-O-(3-hydroxytetradecanoyl)-D-glucosamine. UDP-3-O-(3-hydroxytetradecanoyl)-N-acetylglucosamine + H2O <=> UDP-3-O-(3-hydroxytetradecanoyl)-D-glucosamine + Acetate (R04587, EC 3.5.1.108). Catalysed by UDP-3-O-[3-hydroxymyristoyl] N-acetylglucosamine deacetylase: J7445_10170.
3. UDP-3-O-(3-hydroxytetradecanoyl)-D-glucosamine <=> UDP-2,3-bis(3-hydroxytetradecanoyl)glucosamine. UDP-3-O-(3-hydroxytetradecanoyl)-D-glucosamine + (3R)-3-Hydroxytetradecanoyl-[acyl-carrier protein] <=> UDP-2,3-bis(3-hydroxytetradecanoyl)glucosamine + Acyl-carrier protein (R04550, EC 2.3.1.191). Catalysed by UDP-3-O-[3-hydroxymyristoyl] glucosamine N-acyltransferase: lpxD (J7445_09765).
4. UDP-2,3-bis(3-hydroxytetradecanoyl)glucosamine <=> Lipid X. UDP-2,3-bis(3-hydroxytetradecanoyl)glucosamine + H2O <=> UMP + Lipid X (R04549, EC 3.6.1.54). Catalysed by UDP-2,3-diacylglucosamine hydrolase: lpxH (J7445_08190).
5. UDP-2,3-bis(3-hydroxytetradecanoyl)glucosamine + Lipid X <=> Lipid A disaccharide. UDP-2,3-bis(3-hydroxytetradecanoyl)glucosamine + Lipid X <=> UDP + Lipid A disaccharide (R04606, EC 2.4.1.182). Catalysed by lipid-A-disaccharide synthase: lpxB (J7445_09375).
6. Lipid A disaccharide <=> 2,3,2'3'-Tetrakis(3-hydroxytetradecanoyl)-D-glucosaminyl-1,6-beta-D-glucosamine 1,4'-bisphosphate. ATP + Lipid A disaccharide <=> ADP + 2,3,2'3'-Tetrakis(3-hydroxytetradecanoyl)-D-glucosaminyl-1,6-beta-D-glucosamine 1,4'-bisphosphate (R04657, EC 2.7.1.130). Catalysed by tetraacyldisaccharide 4'-kinase: J7445_02285.
7. 2,3,2'3'-Tetrakis(3-hydroxytetradecanoyl)-D-glucosaminyl-1,6-beta-D-glucosamine 1,4'-bisphosphate <=> 3-Deoxy-D-manno-octulosonyl-lipid IV(A). 2,3,2'3'-Tetrakis(3-hydroxytetradecanoyl)-D-glucosaminyl-1,6-beta-D-glucosamine 1,4'-bisphosphate + CMP-3-deoxy-D-manno-octulosonate <=> 3-Deoxy-D-manno-octulosonyl-lipid IV(A) + CMP (R04658, EC 2.4.99.12). Catalysed by 3-deoxy-D-manno-octulosonic-acid transferase: waaA (J7445_00185).
8. 3-Deoxy-D-manno-octulosonyl-lipid IV(A) <=> KDO2-lipid IVA. 3-Deoxy-D-manno-octulosonyl-lipid IV(A) + CMP-3-deoxy-D-manno-octulosonate <=> KDO2-lipid IVA + CMP (R05074, EC 2.4.99.13). Catalysed by 3-deoxy-D-manno-octulosonic-acid transferase: waaA.
9. KDO2-lipid IVA <=> Lauroyl-KDO2-lipid IV(A). Dodecanoyl-[acyl-carrier protein] + KDO2-lipid IVA <=> Lauroyl-KDO2-lipid IV(A) + Acyl-carrier protein (R05146, EC 2.3.1.241). Catalysed by Kdo2-lipid IVA lauroyltransferase/acyltransferase: J7445_00550, J7445_11780.
10. Lauroyl-KDO2-lipid IV(A) <=> KDO2-lipid A. Reaction R05075. No gene is listed for this step.

Reductive citrate cycle (Arnon-Buchanan cycle) (module M00173, partly present)
1. Acetyl-CoA <=> Pyruvate. Reaction R01196 or R10866. No gene is listed for this step.
2. Pyruvate <=> Phosphoenolpyruvate. ATP + Pyruvate + H2O <=> AMP + Phosphoenolpyruvate + Orthophosphate (R00199, EC 2.7.9.2). Catalysed by pyruvate, water dikinase: ppsA (J7445_02905).
3. Phosphoenolpyruvate <=> Oxaloacetate. Orthophosphate + Oxaloacetate <=> H2O + Phosphoenolpyruvate + CO2 (R00345, EC 4.1.1.31). Catalysed by phosphoenolpyruvate carboxylase: ppc (J7445_08690).
4. Oxaloacetate <=> (S)-Malate. Reaction R00342 (J7445_05415), as in step 10 of module M00009.
5. (S)-Malate <=> Fumarate. Reaction R01082 (J7445_07470, fumC), as in step 9 of module M00009.
6. Fumarate <=> Succinate. Reaction R02164 (sdhA, J7445_01975, sdhC, sdhD), as in step 8 of module M00009.
7. Succinate <=> Succinyl-CoA. Reaction R00405 (sucD, sucC), as in step 7 of module M00009.
8. Succinyl-CoA <=> 2-Oxoglutarate. Reaction R01197. No gene is listed for this step.
9. 2-Oxoglutarate <=> Isocitrate. Reaction R00267 (J7445_01400), as in step 3 of module M00009.
10. Isocitrate <=> cis-Aconitate. Reaction R01900 (acnB), as in step 2 of module M00009.
11. cis-Aconitate <=> Citrate. Reaction R01325 (acnB), as in step 2 of module M00009.
12. Citrate <=> (3S)-Citryl-CoA. Reaction R01322. No gene is listed for this step.
13. (3S)-Citryl-CoA <=> Oxaloacetate + Acetyl-CoA. Reaction R00354. No gene is listed for this step.

Riboflavin biosynthesis, plants and bacteria, GTP => riboflavin/FMN/FAD (module M00125, partly present)
1. GTP <=> 2,5-Diamino-6-(5-phospho-D-ribosylamino)pyrimidin-4(3H)-one. GTP + 4 H2O <=> Formate + 2,5-Diamino-6-(5-phospho-D-ribosylamino)pyrimidin-4(3H)-one + 2 Orthophosphate (R00425, EC 3.5.4.25). Catalysed by GTP cyclohydrolase II: ribA (J7445_06295); 3,4-dihydroxy 2-butanone 4-phosphate synthase / GTP cyclohydrolase II: ribB (J7445_02670).
2. 2,5-Diamino-6-(5-phospho-D-ribosylamino)pyrimidin-4(3H)-one <=> 5-Amino-6-(5'-phosphoribosylamino)uracil. 2,5-Diamino-6-(5-phospho-D-ribosylamino)pyrimidin-4(3H)-one + H2O <=> 5-Amino-6-(5'-phosphoribosylamino)uracil + Ammonia (R03459, EC 3.5.4.26). Catalysed by diaminohydroxyphosphoribosylaminopyrimidine deaminase / 5-amino-6-(5-phosphoribosylamino)uracil reductase: ribD (J7445_00500).
3. 5-Amino-6-(5'-phosphoribosylamino)uracil <=> 5-Amino-6-(5'-phospho-D-ribitylamino)uracil. 5-Amino-6-(5'-phospho-D-ribitylamino)uracil + NADP+ <=> 5-Amino-6-(5'-phosphoribosylamino)uracil + NADPH + H+ (R03458, EC 1.1.1.193). Catalysed by diaminohydroxyphosphoribosylaminopyrimidine deaminase / 5-amino-6-(5-phosphoribosylamino)uracil reductase: ribD.
4. 5-Amino-6-(5'-phospho-D-ribitylamino)uracil <=> 5-Amino-6-(1-D-ribitylamino)uracil. Reaction R07280. No gene is listed for this step.
5. New starting compound: D-Ribulose 5-phosphate <=> L-3,4-Dihydroxybutan-2-one 4-phosphate. D-Ribulose 5-phosphate <=> L-3,4-Dihydroxybutan-2-one 4-phosphate + Formate (R07281, EC 4.1.99.12). Catalysed by 3,4-dihydroxy 2-butanone 4-phosphate synthase / GTP cyclohydrolase II: ribB.
6. 5-Amino-6-(1-D-ribitylamino)uracil + L-3,4-Dihydroxybutan-2-one 4-phosphate <=> 6,7-Dimethyl-8-(D-ribityl)lumazine. 5-Amino-6-(1-D-ribitylamino)uracil + L-3,4-Dihydroxybutan-2-one 4-phosphate <=> 6,7-Dimethyl-8-(D-ribityl)lumazine + 2 H2O + Orthophosphate (R04457, EC 2.5.1.78). Catalysed by 6,7-dimethyl-8-ribityllumazine synthase: J7445_01430.
7. 6,7-Dimethyl-8-(D-ribityl)lumazine <=> Riboflavin. 2 6,7-Dimethyl-8-(D-ribityl)lumazine <=> Riboflavin + 5-Amino-6-(1-D-ribitylamino)uracil (R00066, EC 2.5.1.9). Catalysed by riboflavin synthase: J7445_04545.
8. Riboflavin <=> FMN. ATP + Riboflavin <=> ADP + FMN (R00549, EC 2.7.1.26). Catalysed by riboflavin kinase / FMN adenylyltransferase: ribF (J7445_00230).
9. FMN <=> FAD. ATP + FMN <=> Diphosphate + FAD (R00161, EC 2.7.7.2). Catalysed by riboflavin kinase / FMN adenylyltransferase: ribF.

Methionine biosynthesis, aspartate => homoserine => methionine (module M00017, partly present)
1. L-Aspartate <=> 4-Phospho-L-aspartate. Reaction R00480 (J7445_06225), as in step 1 of module M00016.
2. 4-Phospho-L-aspartate <=> L-Aspartate 4-semialdehyde. Reaction R02291 (asd), as in step 2 of module M00016.
3. L-Aspartate 4-semialdehyde <=> L-Homoserine. Reaction R01773 (J7445_02580), as in step 3 of module M00018. Alternatively: Reaction R01775 (J7445_02580), as in step 3 of module M00018.
4. L-Homoserine <=> O-Succinyl-L-homoserine. Succinyl-CoA + L-Homoserine <=> CoA + O-Succinyl-L-homoserine (R01777, EC 2.3.1.46). Catalysed by homoserine O-acetyltransferase/O-succinyltransferase: J7445_03615.
5. O-Succinyl-L-homoserine <=> L-Cystathionine. O-Succinyl-L-homoserine + L-Cysteine <=> L-Cystathionine + Succinate (R03260, EC 2.5.1.48). Catalysed by cystathionine gamma-synthase: J7445_03345.
6. From the product of step 3: L-Homoserine <=> O-Phospho-L-homoserine. Reaction R01771 (thrB), as in step 4 of module M00018.
7. O-Phospho-L-homoserine <=> L-Cystathionine. Reaction R13363. No gene is listed for this step.
8. L-Cystathionine <=> L-Homocysteine. Reaction R01286. No gene is listed for this step.
9. L-Homocysteine <=> L-Methionine. 5-Methyltetrahydropteroyltri-L-glutamate + L-Homocysteine <=> Tetrahydropteroyltri-L-glutamate + L-Methionine (R04405, EC 2.1.1.14). Catalysed by 5-methyltetrahydropteroyltriglutamate--homocysteine methyltransferase: metE (J7445_04675).

C5 isoprenoid biosynthesis, non-mevalonate pathway (module M00096, partly present)
1. D-Glyceraldehyde 3-phosphate + Pyruvate <=> 1-Deoxy-D-xylulose 5-phosphate. Pyruvate + D-Glyceraldehyde 3-phosphate <=> 1-Deoxy-D-xylulose 5-phosphate + CO2 (R05636, EC 2.2.1.7). Catalysed by 1-deoxy-D-xylulose-5-phosphate synthase: dxs (J7445_00575).
2. 1-Deoxy-D-xylulose 5-phosphate <=> 2-C-Methyl-D-erythritol 4-phosphate. 2-C-Methyl-D-erythritol 4-phosphate + NADP+ <=> 1-Deoxy-D-xylulose 5-phosphate + NADPH + H+ (R05688, EC 1.1.1.267). Catalysed by 1-deoxy-D-xylulose-5-phosphate reductoisomerase: J7445_09785.
3. 2-C-Methyl-D-erythritol 4-phosphate <=> 4-(Cytidine 5'-diphospho)-2-C-methyl-D-erythritol. 2-C-Methyl-D-erythritol 4-phosphate + CTP <=> 4-(Cytidine 5'-diphospho)-2-C-methyl-D-erythritol + Diphosphate (R05633, EC 2.7.7.60). Catalysed by 2-C-methyl-D-erythritol 4-phosphate cytidylyltransferase: J7445_04710.
4. 4-(Cytidine 5'-diphospho)-2-C-methyl-D-erythritol <=> 2-Phospho-4-(cytidine 5'-diphospho)-2-C-methyl-D-erythritol. 4-(Cytidine 5'-diphospho)-2-C-methyl-D-erythritol + ATP <=> 2-Phospho-4-(cytidine 5'-diphospho)-2-C-methyl-D-erythritol + ADP (R05634, EC 2.7.1.148). Catalysed by 4-diphosphocytidyl-2-C-methyl-D-erythritol kinase: ispE (J7445_02180).
5. 2-Phospho-4-(cytidine 5'-diphospho)-2-C-methyl-D-erythritol <=> 2-C-Methyl-D-erythritol 2,4-cyclodiphosphate. 2-Phospho-4-(cytidine 5'-diphospho)-2-C-methyl-D-erythritol <=> 2-C-Methyl-D-erythritol 2,4-cyclodiphosphate + CMP (R05637, EC 4.6.1.12). Catalysed by 2-C-methyl-D-erythritol 2,4-cyclodiphosphate synthase: J7445_04275.
6. 2-C-Methyl-D-erythritol 2,4-cyclodiphosphate <=> 1-Hydroxy-2-methyl-2-butenyl 4-diphosphate. 2-C-Methyl-D-erythritol 2,4-cyclodiphosphate + 2 Reduced ferredoxin <=> 1-Hydroxy-2-methyl-2-butenyl 4-diphosphate + H2O + 2 Oxidized ferredoxin (R08689, EC 1.17.7.1). Catalysed by (E)-4-hydroxy-3-methylbut-2-enyl-diphosphate synthase: ispG (J7445_06145). Alternatively: 1-Hydroxy-2-methyl-2-butenyl 4-diphosphate + H2O + Oxidized flavodoxin <=> 2-C-Methyl-D-erythritol 2,4-cyclodiphosphate + Reduced flavodoxin (R10859, EC 1.17.7.3). Catalysed by (E)-4-hydroxy-3-methylbut-2-enyl-diphosphate synthase: ispG.
7. 1-Hydroxy-2-methyl-2-butenyl 4-diphosphate <=> Isopentenyl diphosphate. 1-Hydroxy-2-methyl-2-butenyl 4-diphosphate + 2 Reduced ferredoxin + 2 H+ <=> Isopentenyl diphosphate + 2 Oxidized ferredoxin + H2O (R05884, EC 1.17.7.4). Catalysed by 4-hydroxy-3-methylbut-2-en-1-yl diphosphate reductase: ispH (J7445_00240).
8. Isopentenyl diphosphate <=> Dimethylallyl diphosphate. Reaction R01123. No gene is listed for this step.

Ubiquinone biosynthesis, O2-independent, prokaryotes, chorismate (+ polyprenyl-PP) => ubiquinol (module M00989, partly present)
1. Chorismate <=> 4-Hydroxybenzoate. 4-Hydroxybenzoate + Pyruvate <=> Chorismate (R01302, EC 4.1.3.40). Catalysed by chorismate lyase: J7445_00905.
2. 4-Hydroxybenzoate + all-trans-Polyprenyl diphosphate <=> 4-Hydroxy-3-polyprenylbenzoate. all-trans-Polyprenyl diphosphate + 4-Hydroxybenzoate <=> 4-Hydroxy-3-polyprenylbenzoate + Diphosphate (R05000, EC 2.5.1.39). Catalysed by 4-hydroxybenzoate polyprenyltransferase: ubiA (J7445_02210).
3. 4-Hydroxy-3-polyprenylbenzoate <=> 2-Polyprenylphenol. 2-Polyprenylphenol + CO2 <=> 4-Hydroxy-3-polyprenylbenzoate (R04985, EC 4.1.1.98). Catalysed by 4-hydroxy-3-polyprenylbenzoate decarboxylase: ubiD (J7445_01130); flavin prenyltransferase: J7445_07610.
4. 2-Polyprenylphenol <=> 2-Polyprenyl-6-hydroxyphenol. 2-Polyprenylphenol + Prephenate + Acceptor <=> 2-Polyprenyl-6-hydroxyphenol + Phenylpyruvate + CO2 + Reduced acceptor (R13439, EC 1.97.1.15). Catalysed by 2-(all-trans-polyprenyl)phenol 6-hydroxylase (prephenate) UbiU: J7445_02940; 2-(all-trans-polyprenyl)phenol 6-hydroxylase (prephenate) UbiV: J7445_02935.
